# Metabolic pathways - Sciurus vulgaris (Eurasian red squirrel) (part 7 of 7)
KEGG pathway svul01100
Organism: Sciurus vulgaris (Eurasian red squirrel)
Genes are placed on KEGG's reference pathway by orthology. The organism may not use every step.
Only part of this genome's gene assignments is listed here.

[Further reactions]
Glutaminyl-tRNA <=> L-Glutamine. ATP + L-Glutamine + tRNA(Gln) <=> AMP + Diphosphate + Glutaminyl-tRNA (R03652, EC 6.1.1.18). Catalysed by glutaminyl-tRNA synthetase: QARS1 (306670667).
L-Dopachrome <=> 5,6-Dihydroxyindole-2-carboxylate (R03673, EC 5.3.3.12). Catalysed by dopachrome tautomerase: DCT (306659149).
5,6-Dihydroxyindole-2-carboxylate <=> 5,6-Indolequinone-2-carboxylic acid. 2 5,6-Dihydroxyindole-2-carboxylate + Oxygen <=> 2 5,6-Indolequinone-2-carboxylic acid + 2 H2O (R08965, EC 1.14.18.-). Catalysed by tyrosinase-related protein 1: TYRP1 (306644605).
Aminoacetone <=> Methylglyoxal. Aminoacetone + H2O + Oxygen <=> Methylglyoxal + Ammonia + Hydrogen peroxide (R02529, EC 1.4.3.21). Catalysed by primary-amine oxidase: ACX6B4_019265, ACX6B4_020162, AOC2.
Linoleoyl-CoA <=> gamma-Linolenoyl-CoA. Linoleoyl-CoA + 2 Ferrocytochrome b5 + Oxygen + 2 H+ <=> gamma-Linolenoyl-CoA + 2 Ferricytochrome b5 + 2 H2O (R03814, EC 1.14.19.3). Catalysed by acyl-CoA 6-desaturase (Delta-6 desaturase): FADS2 (306640695).
Tryparedoxin <=> Tryparedoxin disulfide. 2'-Deoxyribonucleoside diphosphate + Tryparedoxin disulfide + H2O <=> Ribonucleoside diphosphate + Tryparedoxin (R08363, EC 1.17.4.1). Catalysed by ribonucleoside-diphosphate reductase subunit M2: RRM2B, RRM2.
Protein lysine <=> Protein N6-methyl-L-lysine. Protein lysine + S-Adenosyl-L-methionine <=> Protein N6-methyl-L-lysine + S-Adenosyl-L-homocysteine (R03875, EC 2.1.1.354, 2.1.1.355, 2.1.1.357, 2.1.1.360, 2.1.1.364, 2.1.1.367). Catalysed by [histone H3]-lysine4 N-trimethyltransferase MLL1: KMT2A (306640735); [histone H3]-lysine4 N-trimethyltransferase MLL5: KMT2E (306667398); [histone H3]-lysine4 N-trimethyltransferase SETD1: SETD1A (306649475), SETD1B (306667195); [histone H3]-lysine36 N-dimethyltransferase NSD2: NSD2 (306670035); [histone H3]-lysine79 N-trimethyltransferase: DOT1L (306646992); [histone H3]-lysine4 N-methyltransferase: SETD7 (306669523); [histone H3]-lysine9 N-trimethyltransferase PRDM2: PRDM2 (306662709); [histone H3]-lysine4 N-trimethyltransferase MLL4: KMT2B (306648612); [histone H3]-lysine36 N-dimethyltransferase NSD1: NSD1 (306663956); [histone H3]-lysine9 N-methyltransferase: PRDM16 (306666749).
Protein N6-methyl-L-lysine <=> Protein N6,N6-dimethyl-L-lysine. S-Adenosyl-L-methionine + Protein N6-methyl-L-lysine <=> S-Adenosyl-L-homocysteine + Protein N6,N6-dimethyl-L-lysine (R04866, EC 2.1.1.354, 2.1.1.355, 2.1.1.357, 2.1.1.360). Catalysed by [histone H3]-lysine4 N-trimethyltransferase MLL1: KMT2A; [histone H3]-lysine4 N-trimethyltransferase MLL5: KMT2E; [histone H3]-lysine4 N-trimethyltransferase SETD1: SETD1A, SETD1B; [histone H3]-lysine36 N-dimethyltransferase NSD2: NSD2; [histone H3]-lysine79 N-trimethyltransferase: DOT1L; [histone H3]-lysine9 N-trimethyltransferase PRDM2: PRDM2; [histone H3]-lysine4 N-trimethyltransferase MLL4: KMT2B; [histone H3]-lysine36 N-dimethyltransferase NSD1: NSD1.
Protein N6,N6-dimethyl-L-lysine <=> Protein N6,N6,N6-trimethyl-L-lysine. S-Adenosyl-L-methionine + Protein N6,N6-dimethyl-L-lysine <=> S-Adenosyl-L-homocysteine + Protein N6,N6,N6-trimethyl-L-lysine (R04867, EC 2.1.1.354, 2.1.1.355, 2.1.1.360). Catalysed by [histone H3]-lysine4 N-trimethyltransferase MLL1: KMT2A; [histone H3]-lysine4 N-trimethyltransferase MLL5: KMT2E; [histone H3]-lysine4 N-trimethyltransferase SETD1: SETD1A, SETD1B; [histone H3]-lysine36 N-dimethyltransferase NSD2: NSD2; [histone H3]-lysine79 N-trimethyltransferase: DOT1L; [histone H3]-lysine9 N-trimethyltransferase PRDM2: PRDM2; [histone H3]-lysine4 N-trimethyltransferase MLL4: KMT2B; [histone H3]-lysine36 N-dimethyltransferase NSD1: NSD1.
Glutaminyl-tRNA <=> L-Glutamyl-tRNA(Gln). Glutaminyl-tRNA + L-Glutamate + Orthophosphate + ADP <=> L-Glutamyl-tRNA(Gln) + L-Glutamine + ATP + H2O (R03905, EC 6.3.5.7). Catalysed by aspartyl-tRNA(Asn)/glutamyl-tRNA(Gln) amidotransferase subunit B: GATB (306669949).
Chondroitin <=> Dermatan (R04104, EC 5.1.3.19). Catalysed by chondroitin-glucuronate 5-epimerase: DSEL (306643057), DSE (306665051).
3-Hydroxyisovaleryl-CoA <=> 3-Methylcrotonyl-CoA. 3-Hydroxyisovaleryl-CoA <=> 3-Methylcrotonyl-CoA + H2O (R04137, EC 4.2.1.17). Catalysed by enoyl-CoA hydratase: ECHS1; enoyl-CoA hydratase / 3-hydroxyacyl-CoA dehydrogenase / 3,2-trans-enoyl-CoA isomerase: EHHADH; enoyl-CoA hydratase / long-chain 3-hydroxyacyl-CoA dehydrogenase: HADHA.
2-Acyl-1-alkyl-sn-glycero-3-phosphate <=> 1-Alkyl-2-acylglycerol. 2-Acyl-1-alkyl-sn-glycero-3-phosphate + H2O <=> 1-Alkyl-2-acylglycerol + Orthophosphate (R04162, EC 3.1.3.4). Catalysed by phospholipid phosphatase: PLPP3, PLPP2, PLPP1.
alpha-D-Galactosyl-(1->4)-beta-D-galactosyl-(1->4)-beta-D-glucosyl-(1<->1)-ceramide <=> Lactosylceramide. alpha-D-Galactosyl-(1->4)-beta-D-galactosyl-(1->4)-beta-D-glucosyl-(1<->1)-ceramide + H2O <=> D-Galactose + Lactosylceramide (R03618, EC 3.2.1.22). Catalysed by alpha-galactosidase: GLA.
(2S,3S)-3-Hydroxy-2-methylbutanoyl-CoA <=> 2-Methylacetoacetyl-CoA. (2S,3S)-3-Hydroxy-2-methylbutanoyl-CoA + NAD+ <=> 2-Methylacetoacetyl-CoA + NADH + H+ (R04203, EC 1.1.1.35). Catalysed by enoyl-CoA hydratase / 3-hydroxyacyl-CoA dehydrogenase / 3,2-trans-enoyl-CoA isomerase: EHHADH.
(2S,3S)-3-Hydroxy-2-methylbutanoyl-CoA <=> 2-Methylbut-2-enoyl-CoA. (2S,3S)-3-Hydroxy-2-methylbutanoyl-CoA <=> 2-Methylbut-2-enoyl-CoA + H2O (R04204, EC 4.2.1.17). Catalysed by enoyl-CoA hydratase: ECHS1; enoyl-CoA hydratase / 3-hydroxyacyl-CoA dehydrogenase / 3,2-trans-enoyl-CoA isomerase: EHHADH; enoyl-CoA hydratase / long-chain 3-hydroxyacyl-CoA dehydrogenase: HADHA.
2-Methylbut-2-enoyl-CoA <=> (S)-2-Methylbutanoyl-CoA. (S)-2-Methylbutanoyl-CoA + Acceptor <=> 2-Methylbut-2-enoyl-CoA + Reduced acceptor (R03172, EC 1.3.8.7). Catalysed by acyl-CoA dehydrogenase: ACADM.
2-Aminoethylphosphonate <=> CMP-2-aminoethylphosphonate. CTP + 2-Aminoethylphosphonate <=> Diphosphate + CMP-2-aminoethylphosphonate (R04247, EC 2.7.7.14). Catalysed by ethanolamine-phosphate cytidylyltransferase: PCYT2.
1-(1-Alkenyl)-sn-glycero-3-phosphoethanolamine <=> O-1-Alk-1-enyl-2-acyl-sn-glycero-3-phosphoethanolamine. Acyl-CoA + 1-(1-Alkenyl)-sn-glycero-3-phosphoethanolamine <=> CoA + O-1-Alk-1-enyl-2-acyl-sn-glycero-3-phosphoethanolamine (R04413, EC 2.3.1.121). Catalysed by lysophospholipid acyltransferase: LPCAT4.
O-1-Alk-1-enyl-2-acyl-sn-glycero-3-phosphoethanolamine <=> 2-Acyl-1-(1-alkenyl)-sn-glycero-3-phosphate. O-1-Alk-1-enyl-2-acyl-sn-glycero-3-phosphoethanolamine + H2O <=> 2-Acyl-1-(1-alkenyl)-sn-glycero-3-phosphate + Ethanolamine (R07385, EC 3.1.4.4). Catalysed by phospholipase D1/2: PLD2, PLD1; phospholipase D3/4: PLD3, PLD4.
Phosphatidylinositol-3,4,5-trisphosphate <=> 1-Phosphatidyl-D-myo-inositol 4,5-bisphosphate. Phosphatidylinositol-3,4,5-trisphosphate + H2O <=> 1-Phosphatidyl-D-myo-inositol 4,5-bisphosphate + Orthophosphate (R04513, EC 3.1.3.67). Catalysed by phosphatidylinositol-3,4,5-trisphosphate 3-phosphatase and dual-specificity protein phosphatase PTEN: ACX6B4_005233, PTEN.
Phosphatidylinositol-3,4,5-trisphosphate <=> 1-Phosphatidyl-D-myo-inositol 4,5-bisphosphate. ATP + 1-Phosphatidyl-D-myo-inositol 4,5-bisphosphate <=> ADP + Phosphatidylinositol-3,4,5-trisphosphate (R04545, EC 2.7.1.153). Catalysed by phosphatidylinositol-4,5-bisphosphate 3-kinase catalytic subunit alpha/beta/delta: PIK3CD (306662790), PIK3CB (306670312), PIK3CA (306671108); phosphatidylinositol-4,5-bisphosphate 3-kinase catalytic subunit gamma: PIK3CG (306668678).
D-Galactosyl-N-acetyl-D-galactosaminyl-(N-acetylneuraminyl)-D-galactosyl-D-glucosylceramide <=> N-Acetyl-D-galactosaminyl-(N-acetylneuraminyl)-D-galactosyl-D-glucosylceramide. D-Galactosyl-N-acetyl-D-galactosaminyl-(N-acetylneuraminyl)-D-galactosyl-D-glucosylceramide + H2O <=> N-Acetyl-D-galactosaminyl-(N-acetylneuraminyl)-D-galactosyl-D-glucosylceramide + D-Galactose (R04633, EC 3.2.1.23). Catalysed by beta-galactosidase: GLB1.
GM3 <=> Lactosylceramide. Lactosylceramide + N-Acetylneuraminate <=> GM3 + H2O (R03491, EC 3.2.1.18). Catalysed by sialidase-1: NEU1.
5-Hydroxyindoleacetaldehyde <=> 5-Hydroxyindoleacetate. 5-Hydroxyindoleacetaldehyde + NAD+ + H2O <=> 5-Hydroxyindoleacetate + H+ + NADH (R04903, EC 1.2.1.3). Catalysed by aldehyde dehydrogenase family 9 member A1: ALDH9A1.
5-Hydroxyindoleacetaldehyde <=> 5-Hydroxyindoleacetate. 5-Hydroxyindoleacetaldehyde + Oxygen + H2O <=> 5-Hydroxyindoleacetate + Hydrogen peroxide (R04904, EC 1.2.3.1). Catalysed by aldehyde oxidase: ACX6B4_019711, AOX1, ACX6B4_019713.
Se-Methyl-L-selenocysteine <=> Methaneselenol. Se-Methyl-L-selenocysteine + H2O <=> Pyruvate + Ammonia + Methaneselenol (R09366, EC 4.4.1.13). Catalysed by kynurenine---oxoglutarate transaminase / cysteine-S-conjugate beta-lyase / glutamine---phenylpyruvate transaminase: KYAT1, KYAT3.
L-Selenocystathionine <=> Selenohomocysteine. L-Selenocystathionine + H2O <=> Selenohomocysteine + Ammonia + Pyruvate (R04941, EC 4.4.1.13). Catalysed by kynurenine---oxoglutarate transaminase / cysteine-S-conjugate beta-lyase / glutamine---phenylpyruvate transaminase: KYAT1, KYAT3.
GA1 <=> GA2. GA1 + H2O <=> GA2 + D-Galactose (R05112, EC 3.2.1.23). Catalysed by beta-galactosidase: GLB1.
GD1a <=> GM1b. CMP-N-acetylneuraminate + GM1b <=> CMP + GD1a (R05959, EC 2.4.3.7). Catalysed by N-acetylgalactosaminide alpha-2,6-sialyltransferase (sialyltransferase 7D): ST6GALNAC4.
L-Allothreonine <=> Glycine. L-Allothreonine <=> Glycine + Acetaldehyde (R06171, EC 4.1.2.48). Catalysed by threonine aldolase: ACX6B4_020041.
20-HETE <=> Arachidonate. Arachidonate + [Reduced NADPH---hemoprotein reductase] + Oxygen <=> 20-HETE + [Oxidized NADPH---hemoprotein reductase] + H2O (R07041, EC 1.14.14.80). Catalysed by long-chain fatty acid omega-monooxygenase: CYP2U1 (306669545).
11H-14,15-EETA <=> 15(S)-HPETE. 15(S)-HPETE <=> 11H-14,15-EETA (R07043, EC 1.14.14.1). Catalysed by cytochrome P450 family 2 subfamily J: CYP2J2.
15(S)-HPETE <=> 15H-11,12-EETA (R07042, EC 1.14.14.1). Catalysed by cytochrome P450 family 2 subfamily J: CYP2J2.
15H-11,12-EETA <=> 11,12,15-THETA. 15H-11,12-EETA + H2O <=> 11,12,15-THETA (R07044, EC 1.14.14.1). Catalysed by cytochrome P450 family 2 subfamily J: CYP2J2.
11H-14,15-EETA <=> 11,14,15-THETA. 11H-14,15-EETA + H2O <=> 11,14,15-THETA (R07045, EC 1.14.14.1). Catalysed by cytochrome P450 family 2 subfamily J: CYP2J2.
19(S)-HETE <=> Arachidonate. Arachidonate + [Reduced NADPH---hemoprotein reductase] + Oxygen <=> 19(S)-HETE + [Oxidized NADPH---hemoprotein reductase] + H2O (R07046, EC 1.14.14.1, 1.14.14.80). Catalysed by cytochrome P450 family 2 subfamily J: CYP2J2; long-chain fatty acid omega-monooxygenase: CYP2U1.
9(10)-EpOME <=> Linoleate. Linoleate + Oxygen + NADPH + H+ <=> 9(10)-EpOME + NADP+ + H2O (R07055, EC 1.14.14.1). Catalysed by cytochrome P450 family 1 subfamily A2: CYP1A2; cytochrome P450 family 2 subfamily J: CYP2J2.
12(13)-EpOME <=> Linoleate. Linoleate + Oxygen + NADPH + H+ <=> 12(13)-EpOME + NADP+ + H2O (R07056, EC 1.14.14.1). Catalysed by cytochrome P450 family 1 subfamily A2: CYP1A2; cytochrome P450 family 2 subfamily J: CYP2J2.
1-(1-Alkenyl)-sn-glycero-3-phosphoethanolamine <=> O-1-Alk-1-enyl-2-acyl-sn-glycero-3-phosphoethanolamine. O-1-Alk-1-enyl-2-acyl-sn-glycero-3-phosphoethanolamine + H2O <=> 1-(1-Alkenyl)-sn-glycero-3-phosphoethanolamine + Carboxylate (R07379, EC 3.1.1.4). Catalysed by secretory phospholipase A2: PLA2G10, PLA2G12B, PLA2G2F, PLA2G2E, PLA2G5, PLA2G1B, PLA2G12A; phospholipase B1, membrane-associated: PLB1; cytosolic phospholipase A2: ACX6B4_004611, PLA2G4F, PLA2G4E, ACX6B4_017268, PLA2G4D; calcium-independent phospholipase A2: PLA2G6.
1-(1-Alkenyl)-sn-glycero-3-phosphoethanolamine <=> 1-(1-Alkenyl)-sn-glycerol. 1-(1-Alkenyl)-sn-glycero-3-phosphoethanolamine + H2O <=> 1-(1-Alkenyl)-sn-glycerol + Ethanolamine phosphate (R07380, EC 3.1.4.-). Catalysed by ectonucleotide pyrophosphatase/phosphodiesterase family member 6: ENPP6 (306662330).
1-(1-Alkenyl)-sn-glycero-3-phosphoethanolamine <=> 1-(1-Alkenyl)-sn-glycero-3-phosphate. 1-(1-Alkenyl)-sn-glycero-3-phosphoethanolamine + H2O <=> 1-(1-Alkenyl)-sn-glycero-3-phosphate + Ethanolamine (R07388, EC 3.1.4.39). Catalysed by ectonucleotide pyrophosphatase/phosphodiesterase family member 2: ENPP2 (306661627); lysophospholipase D: GDPD3 (306649955), GDPD1 (306656360).
(R)-Lipoate <=> Lipoyl-AMP. ATP + (R)-Lipoate <=> Diphosphate + Lipoyl-AMP (R07770, EC 6.3.1.20). Catalysed by medium-chain acyl-CoA ligase / lipoate-activating enzyme: ACSM1.
9-cis-Retinal <=> 9-cis-Retinoic acid. 9-cis-Retinal + Oxygen + H2O <=> 9-cis-Retinoic acid + Hydrogen peroxide (R08384, EC 1.2.3.1). Catalysed by aldehyde oxidase: ACX6B4_019711, AOX1, ACX6B4_019713.
9-cis-Retinal <=> 9-cis-Retinoic acid. 9-cis-Retinal + NAD+ + H2O <=> 9-cis-Retinoic acid + NADH + H+ (R08385, EC 1.2.1.36). Catalysed by retinal dehydrogenase: ALDH1A1, ALDH1A3, ALDH1A2.
Links Long-chain acyl-CoA and CoA. Long-chain acyl-CoA + H2O <=> Long-chain fatty acid + CoA (R09450, EC 3.1.2.2). Catalysed by acyl-coenzyme A thioesterase 7: ACOT7.
Phosphatidylinositol-3,4,5-trisphosphate <=> 1-Phosphatidyl-1D-myo-inositol 3,4-bisphosphate. Phosphatidylinositol-3,4,5-trisphosphate + H2O <=> 1-Phosphatidyl-1D-myo-inositol 3,4-bisphosphate + Orthophosphate (R09827, EC 3.1.3.36, 3.1.3.86). Catalysed by phosphatidylinositol-3,4,5-trisphosphate 5-phosphatase 2: INPPL1 (306639939); inositol polyphosphate 5-phosphatase INPP5E: INPP5E; synaptojanin: SYNJ2, SYNJ1.
Leukotriene C4 <=> Leukotriene D4. Leukotriene C4 + H2O <=> Leukotriene D4 + L-Glutamate (R09875, EC 3.4.19.14). Catalysed by gamma-glutamyltranspeptidase / glutathione hydrolase / leukotriene-C4 hydrolase: GGT1, GGT5.
2,3-Epoxymenaquinone <=> Menaquinone. 2,3-Epoxymenaquinone + Dithiothreitol <=> Menaquinone + Oxidized dithiothreitol + H2O (R09992, EC 1.17.4.4). Catalysed by vitamin-K-epoxide reductase (warfarin-sensitive): VKORC1, VKORC1L1.
N-Acetylaspartylglutamylglutamate <=> N-Acetylaspartylglutamate. N-Acetylaspartylglutamylglutamate + H2O <=> N-Acetylaspartylglutamate + L-Glutamate (R10688, EC 3.4.17.21). Catalysed by glutamate carboxypeptidase II (folate hydrolase 1): FOLH1 (306640871).
N-Acetylaspartylglutamate <=> N-Acetyl-L-aspartate. ATP + N-Acetyl-L-aspartate + L-Glutamate <=> ADP + Orthophosphate + N-Acetylaspartylglutamate (R10678, EC 6.3.2.41, 6.3.2.42). Catalysed by N-acetylaspartylglutamate/N-acetylaspartylglutamylglutamate synthase: RIMKLA (306668755).
N-Acetylaspartylglutamate <=> N-Acetyl-L-aspartate. N-Acetylaspartylglutamate + H2O <=> N-Acetyl-L-aspartate + L-Glutamate (R10687, EC 3.4.17.21). Catalysed by glutamate carboxypeptidase II (folate hydrolase 1): FOLH1.
N-Acetylaspartylglutamylglutamate <=> N-Acetylaspartylglutamate. ATP + N-Acetylaspartylglutamate + L-Glutamate <=> ADP + Orthophosphate + N-Acetylaspartylglutamylglutamate (R10693, EC 6.3.2.42). Catalysed by N-acetylaspartylglutamate/N-acetylaspartylglutamylglutamate synthase: RIMKLA.
Very-long-chain (3R)-3-hydroxyacyl-CoA <=> Very-long-chain 3-oxoacyl-CoA. Very-long-chain (3R)-3-hydroxyacyl-CoA + NADP+ <=> Very-long-chain 3-oxoacyl-CoA + NADPH + H+ (R10826, EC 1.1.1.330). Catalysed by 17beta-estradiol 17-dehydrogenase / very-long-chain 3-oxoacyl-CoA reductase: HSD17B12.
1-Phosphatidyl-1D-myo-inositol 3,5-bisphosphate <=> 1-Phosphatidyl-1D-myo-inositol 5-phosphate. 1-Phosphatidyl-1D-myo-inositol 3,5-bisphosphate + H2O <=> 1-Phosphatidyl-1D-myo-inositol 5-phosphate + Orthophosphate (R10928, EC 3.1.3.95). Catalysed by myotubularin-related protein 1/2: MTMR2 (306638688), MTMR1 (306651640); myotubularin-related protein 3/4: MTMR4 (306656310), MTMR3 (306668150); myotubularin-related protein 14: MTMR14 (306650394).
1-Phosphatidyl-1D-myo-inositol 5-phosphate <=> 1-Phosphatidyl-D-myo-inositol 4,5-bisphosphate. ATP + 1-Phosphatidyl-1D-myo-inositol 5-phosphate <=> ADP + 1-Phosphatidyl-D-myo-inositol 4,5-bisphosphate (R05803, EC 2.7.1.149). Catalysed by 1-phosphatidylinositol-5-phosphate 4-kinase: ACX6B4_001725 (306639293), PIP4K2A (306641280), PIP4K2B (306656635), PIP4K2C (306662623).
(S)-2-Aminobutanoate <=> 2-Oxobutanoate. L-Alanine + 2-Oxobutanoate <=> Pyruvate + (S)-2-Aminobutanoate (R10992, EC 2.6.1.44). Catalysed by alanine-glyoxylate transaminase / (R)-3-amino-2-methylpropionate-pyruvate transaminase: AGXT2.
(S)-2-Aminobutanoate <=> gamma-L-Glutamyl-L-2-aminobutyrate. ATP + L-Glutamate + (S)-2-Aminobutanoate <=> ADP + Orthophosphate + gamma-L-Glutamyl-L-2-aminobutyrate (R10993, EC 6.3.2.2). Catalysed by glutamate---cysteine ligase catalytic subunit: GCLC.
gamma-L-Glutamyl-L-2-aminobutyrate <=> Ophthalmate. ATP + gamma-L-Glutamyl-L-2-aminobutyrate + Glycine <=> ADP + Orthophosphate + Ophthalmate (R10994, EC 6.3.2.3). Catalysed by glutathione synthase: GSS.
1-Phosphatidyl-1D-myo-inositol 3,5-bisphosphate <=> 1-Phosphatidyl-1D-myo-inositol 3-phosphate. 1-Phosphatidyl-1D-myo-inositol 3,5-bisphosphate + H2O <=> 1-Phosphatidyl-1D-myo-inositol 3-phosphate + Orthophosphate (R12124, EC 3.1.3.-). Catalysed by phosphatidylinositol 3,5-bisphosphate 5-phosphatase: FIG4 (306666843).
Polyprenol <=> Dolichol. Dolichol + NADP+ <=> Polyprenol + NADPH + H+ (R12299, EC 1.3.1.94). Catalysed by 3-oxo-5-alpha-steroid 4-dehydrogenase 3 / polyprenol reductase: SRD5A3.
Dolichal <=> ditrans,polycis-Polyprenal. Dolichal + NADP+ <=> ditrans,polycis-Polyprenal + NADPH + H+ (R13444, EC 1.3.1.94). Catalysed by 3-oxo-5-alpha-steroid 4-dehydrogenase 3 / polyprenol reductase: SRD5A3.
C22966 <=> C22967. C22966 + H2O <=> C22967 + Unsaturated fatty acid (R13395, EC 3.1.1.-). Catalysed by post-GPI attachment to proteins factor 3: PGAP3.
(GlcN)1 (Man)3 (EtN)2 (P)2 (protein)1 (Ino-P)1 <=> (GalNAc)1 (GlcN)1 (Man)3 (EtN)2 (P)2 (protein)1 (Ino-P)1. UDP-N-acetyl-D-galactosamine + G13046 <=> UDP + G13350 (R13390). Catalysed by post-GPI attachment to proteins factor 4: PGAP4 (306644999).
(GalNAc)1 (GlcN)1 (Man)3 (EtN)2 (P)2 (protein)1 (Ino-P)1 <=> (Gal)1 (GalNAc)1 (GlcN)1 (Man)3 (EtN)2 (P)2 (protein)1 (Ino-P)1. UDP-D-galactose + G13350 <=> UDP + G13351 (R13391, EC 2.4.1.62). Catalysed by ganglioside galactosyltransferase: B3GALT4.
Acyl-[acyl-carrier protein] + Malonyl-[acyl-carrier protein] <=> 3-Oxoacyl-[acyl-carrier protein] + CO2 + Acyl-carrier protein (R02768, EC 2.3.1.179). Catalysed by 3-oxoacyl-[acyl-carrier-protein] synthase II: OXSM.

[Other genes on the map]
CYC1 (306662344): ubiquinol-cytochrome c reductase cytochrome c1 subunit [K00413]
UQCRC2 (306649244): ubiquinol-cytochrome c reductase core subunit 2 [K00415]
UQCRH (306647399): ubiquinol-cytochrome c reductase subunit 6 [K00416]
UQCRQ (306663746): ubiquinol-cytochrome c reductase subunit 8 [K00418]
UQCR10 (306668239): ubiquinol-cytochrome c reductase subunit 9 [K00419]
ACX6B4_021845 (306659413): stearoyl-CoA desaturase (Delta-9 desaturase) [K00507; EC 1.14.19.1]
ACX6B4_022089 (306659657): stearoyl-CoA desaturase (Delta-9 desaturase) [K00507; EC 1.14.19.1]
ACX6B4_022165 (306659733): stearoyl-CoA desaturase (Delta-9 desaturase) [K00507; EC 1.14.19.1]
ACX6B4_022166 (306659734): stearoyl-CoA desaturase (Delta-9 desaturase) [K00507; EC 1.14.19.1]
ACX6B4_022167 (306659735): stearoyl-CoA desaturase (Delta-9 desaturase) [K00507; EC 1.14.19.1]
SCD5 (306669363): stearoyl-CoA desaturase (Delta-9 desaturase) [K00507; EC 1.14.19.1]
ST6GAL2 (306643973): beta-galactoside alpha-2,6-sialyltransferase (sialyltransferase 2) [K00779; EC 2.4.3.1]
ATP4A (306649124): H+/K+-exchanging ATPase subunit alpha [K01542; EC 7.2.2.19]
ATP4B (306659015): H+/K+-exchanging ATPase subunit beta [K01543; EC 7.2.2.19]
ATP12A (306659378): non-gastric H+/K+-exchanging ATPase [K01544; EC 7.2.2.19]
GLCE (306648461): heparosan-N-sulfate-glucuronate 5-epimerase [K01793; EC 5.1.3.17]
ATP5PB (306657703): F-type H+-transporting ATPase subunit b [K02127]
ATP5ME (306670073): F-type H+-transporting ATPase subunit e [K02129]
ATP5MF (306649869): F-type H+-transporting ATPase subunit f [K02130]
ACX6B4_027083 (306664651): F-type H+-transporting ATPase subunit f [K02130]
ATP5F1A (306642942): F-type H+-transporting ATPase subunit alpha [K02132]
ATP5F1B (306661537): F-type H+-transporting ATPase subunit beta [K02133; EC 7.1.2.2]
ATP5F1D (306646303): F-type H+-transporting ATPase subunit delta [K02134]
ATP5F1E (306653590): F-type H+-transporting ATPase subunit epsilon [K02135]
ACX6B4_023632 (306661200): F-type H+-transporting ATPase subunit epsilon [K02135]
ATP5F1C (306641766): F-type H+-transporting ATPase subunit gamma [K02136]
ATP5PO (306670284): F-type H+-transporting ATPase subunit O [K02137]
ACX6B4_002450 (306640018): F-type H+-transporting ATPase subunit d [K02138]
ACX6B4_010222 (306647790): F-type H+-transporting ATPase subunit d [K02138]
ATP5PD (306657309): F-type H+-transporting ATPase subunit d [K02138]
ACX6B4_023692 (306661260): F-type H+-transporting ATPase subunit d [K02138]
ATP5MG (306639956): F-type H+-transporting ATPase subunit g [K02140]
ATP6V1H (306659289): V-type H+-transporting ATPase subunit H [K02144]
ATP6V0D1 (306648870): V-type H+-transporting ATPase subunit d [K02146]
ATP6V0D2 (306660375): V-type H+-transporting ATPase subunit d [K02146]
ATP6V1B1 (306643772): V-type H+-transporting ATPase subunit B [K02147]
ATP6V1B2 (306661517): V-type H+-transporting ATPase subunit B [K02147]
ATP6V1C1 (306642295): V-type H+-transporting ATPase subunit C [K02148]
ATP6V1D (306653973): V-type H+-transporting ATPase subunit D [K02149]
ATP6V1E2 (306644320): V-type H+-transporting ATPase subunit E [K02150]
ATP6V1E1 (306661341): V-type H+-transporting ATPase subunit E [K02150]
ACX6B4_003453 (306641021): V-type H+-transporting ATPase subunit G [K02152]
ACX6B4_004035 (306641603): V-type H+-transporting ATPase subunit G [K02152]
ACX6B4_004267 (306641835): V-type H+-transporting ATPase subunit G [K02152]
ATP6V1G1 (306645652): V-type H+-transporting ATPase subunit G [K02152]
ATP6V1G2 (306666071): V-type H+-transporting ATPase subunit G [K02152]
ACX6B4_033191 (306670759): V-type H+-transporting ATPase subunit G [K02152]
ATP6V0E1 (306664813): V-type H+-transporting ATPase subunit e [K02153]
ATP6V0E2 (306667065): V-type H+-transporting ATPase subunit e [K02153]
TCIRG1 (306639534): V-type H+-transporting ATPase subunit a [K02154]
ATP6V0A1 (306657088): V-type H+-transporting ATPase subunit a [K02154]
ATP6V0A4 (306667469): V-type H+-transporting ATPase subunit a [K02154]
ATP6V0A2 (306667740): V-type H+-transporting ATPase subunit a [K02154]
COX17 (306638268): cytochrome c oxidase assembly protein subunit 17 [K02260]
COX4I1 (306649027): cytochrome c oxidase subunit 4 [K02263]
COX4I2 (306653454): cytochrome c oxidase subunit 4 [K02263]
COX5A (306654364): cytochrome c oxidase subunit 5a [K02264]
COX5B (306643966): cytochrome c oxidase subunit 5b [K02265]
COX6A2 (306650150): cytochrome c oxidase subunit 6a [K02266]
COX6A1 (306667724): cytochrome c oxidase subunit 6a [K02266]
COX6B1 (306648177): cytochrome c oxidase subunit 6b [K02267]
ACX6B4_026590 (306664158): cytochrome c oxidase subunit 6b [K02267]
COX6C (306653387): cytochrome c oxidase subunit 6c [K02268]
ACX6B4_026451 (306664019): cytochrome c oxidase subunit 6c [K02268]
COX7A2L (306643567): cytochrome c oxidase subunit 7a [K02270]
COX7A2 (306665203): cytochrome c oxidase subunit 7a [K02270]
ACX6B4_031404 (306668972): cytochrome c oxidase subunit 7a [K02270]
ACX6B4_006573 (306644141): cytochrome c oxidase subunit 7b [K02271]
COX7B (306651425): cytochrome c oxidase subunit 7b [K02271]
ACX6B4_023983 (306661551): cytochrome c oxidase subunit 7b [K02271]
COX7B2 (306669869): cytochrome c oxidase subunit 7b [K02271]
ACX6B4_004648 (306642216): cytochrome c oxidase subunit 7c [K02272]
ACX6B4_013021 (306650589): cytochrome c oxidase subunit 7c [K02272]
ACX6B4_017640 (306655208): cytochrome c oxidase subunit 7c [K02272]
ACX6B4_020943 (306658511): cytochrome c oxidase subunit 7c [K02272]
ACX6B4_025079 (306662647): cytochrome c oxidase subunit 7c [K02272]
COX7C (306664577): cytochrome c oxidase subunit 7c [K02272]
ACX6B4_027181 (306664749): cytochrome c oxidase subunit 7c [K02272]
ACX6B4_028036 (306665604): cytochrome c oxidase subunit 7c [K02272]
COX8A (306638849): cytochrome c oxidase subunit 8 [K02273]
ATP6V0B (306644600): V-type H+-transporting ATPase 21kDa proteolipid subunit [K03661]
ACX6B4_012930 (306650498): NADH dehydrogenase (ubiquinone) Fe-S protein 4 [K03937]
NDUFS4 (306664601): NADH dehydrogenase (ubiquinone) Fe-S protein 4 [K03937]
NDUFS5 (306645803): NADH dehydrogenase (ubiquinone) Fe-S protein 5 [K03938]
NDUFA3 (306648286): NADH dehydrogenase (ubiquinone) 1 alpha subcomplex subunit 3 [K03947]
ACX6B4_005221 (306642789): NADH dehydrogenase (ubiquinone) 1 alpha subcomplex subunit 5 [K03949]
ACX6B4_006011 (306643579): NADH dehydrogenase (ubiquinone) 1 alpha subcomplex subunit 5 [K03949]
ACX6B4_023690 (306661258): NADH dehydrogenase (ubiquinone) 1 alpha subcomplex subunit 5 [K03949]
NDUFA5 (306668725): NADH dehydrogenase (ubiquinone) 1 alpha subcomplex subunit 5 [K03949]
NDUFA8 (306645718): NADH dehydrogenase (ubiquinone) 1 alpha subcomplex subunit 8 [K03952]
NDUFA9 (306662838): NADH dehydrogenase (ubiquinone) 1 alpha subcomplex subunit 9 [K03953]
NDUFAB1 (306650183): NADH dehydrogenase (ubiquinone) 1 alpha/beta subcomplex 1, acyl-carrier protein [K03955]
NDUFB2 (306667961): NADH dehydrogenase (ubiquinone) 1 beta subcomplex subunit 2 [K03958]
NDUFB3 (306657291): NADH dehydrogenase (ubiquinone) 1 beta subcomplex subunit 3 [K03959]
NDUFB5 (306671118): NADH dehydrogenase (ubiquinone) 1 beta subcomplex subunit 5 [K03961]
NDUFB8 (306659785): NADH dehydrogenase (ubiquinone) 1 beta subcomplex subunit 8 [K03964]
NDUFB10 (306649410): NADH dehydrogenase (ubiquinone) 1 beta subcomplex subunit 10 [K03966]
NDUFC1 (306670200): NADH dehydrogenase (ubiquinone) 1 subunit C1 [K03967]
GPAA1 (306656651): GPI-anchor transamidase subunit GAA1 [K05289]
PIGK (306655011): GPI-anchor transamidase subunit K [K05290]
PIGS (306658463): GPI-anchor transamidase subunit S [K05291]
PIGT (306653895): GPI-anchor transamidase subunit T [K05292]
ACX6B4_003651 (306641219): cytochrome c [K08738]
ACX6B4_003654 (306641222): cytochrome c [K08738]
ACX6B4_003877 (306641445): cytochrome c [K08738]
ACX6B4_004240 (306641808): cytochrome c [K08738]
ACX6B4_019132 (306656700): cytochrome c [K08738]
ACX6B4_026961 (306664529): cytochrome c [K08738]
ACX6B4_029869 (306667437): cytochrome c [K08738]
ACX6B4_030518 (306668086): cytochrome c [K08738]
ACX6B4_031628 (306669196): cytochrome c [K08738]
CHST8 (306648420): carbohydrate 4-sulfotransferase 8 [K09672; EC 2.8.2.-]
B3GAT2 (306665199): galactosylgalactosylxylosylprotein 3-beta-glucuronosyltransferase 2 [K10157; EC 2.4.1.135]
NDUFB11 (306651000): NADH dehydrogenase (ubiquinone) 1 beta subcomplex subunit 11 [K11351]
NDUFA12 (306662769): NADH dehydrogenase (ubiquinone) 1 alpha subcomplex subunit 12 [K11352]
NDUFA13 (306647434): NADH dehydrogenase (ubiquinone) 1 alpha subcomplex subunit 13 [K11353]
PFKFB2 (306642386): 6-phosphofructo-2-kinase / fructose-2,6-biphosphatase 2 [K19029; EC 2.7.1.105, 3.1.3.46]

[Modules complete in this genome]
C10-C20 isoprenoid biosynthesis, non-plant eukaryotes (M00367)
Ubiquinone biosynthesis, eukaryotes, 4-hydroxybenzoate + polyprenyl-PP => ubiquinone (M00128)
De novo purine biosynthesis, PRPP + glutamine => IMP (M00048)
Adenine ribonucleotide biosynthesis, IMP => ADP,ATP (M00049)
Inositol phosphate metabolism, PI=> PIP2 => Ins(1,4,5)P3 => Ins(1,3,4,5)P4 (M00130)
Inositol phosphate metabolism, Ins(1,3,4)P3 => phytate (M00132)
Leucine degradation, leucine => acetoacetate + acetyl-CoA (M00036)
beta-Oxidation, acyl-CoA synthesis (M00086)
Lactosylceramide biosynthesis (M00066)
O-glycan biosynthesis, mucin type core (M00056)
Glycosaminoglycan biosynthesis, chondroitin sulfate backbone (M00058)
Glycosaminoglycan biosynthesis, heparan sulfate backbone (M00059)
Catecholamine biosynthesis, tyrosine => dopamine => noradrenaline => adrenaline (M00042)
Creatine pathway (M00047)
Citrate cycle, first carbon oxidation, oxaloacetate => 2-oxoglutarate (M00010)
Citrate cycle, second carbon oxidation, 2-oxoglutarate => oxaloacetate (M00011)
PRPP biosynthesis, ribose-5P => PRPP (M00005)
Pentose phosphate pathway, non-oxidative phase, fructose-6P => ribose-5P (M00007)
Acylglycerol degradation (M00098)
Sphingosine biosynthesis (M00099)
UDP-Glc biosynthesis, Glc => UDP-Glc (M00549)
V-type ATPase, eukaryotes (M00160)
Fatty acid biosynthesis, elongation (M00083)
Fatty acid elongation in mitochondria (M00085)
beta-Oxidation (M00087)
Phosphatidylcholine (PC) biosynthesis, choline => PC (M00090)
Phosphatidylethanolamine (PE) biosynthesis, ethanolamine => PE (M00092)
Heme biosynthesis, animals and fungi, glycine => heme (M00868)
beta-Oxidation, peroxisome, tri/dihydroxycholestanoyl-CoA => choloyl/chenodeoxycholoyl-CoA (M00862)
Betaine metabolism, animals, betaine => glycine (M00974)
NAD biosynthesis, tryptophan => quinolinate => NAD (M00912)
GPI-anchor remodeling (M00983)
UDP-GlcNAc biosynthesis, GlcNAc => UDP-GlcNAc (M01003)
GDP-Man biosynthesis, Man => GDP-Man (M01015)
GDP-Man biosynthesis, Fru-6P => GDP-Man (M01000)
C19-Steroid hormone biosynthesis, pregnenolone => testosterone => dihydrotestosterone (M00976)
